One subsystem of allOutput (diCenzo-GC/Rhizobium_review_article), a genome-scale metabolic model of an organism or community that the file does not name: 10 reactions and 9 genes.
The model file names no subsystems; reactions are grouped by the subsystem or pathway that their identifiers have in BiGG, VMH, KEGG or MetaCyc, so a group may be only a fragment of its pathway.

- ATP + Pyruvate + H2CO3 => ADP + Phosphate + Oxaloacetate + H+ in the cytosol. Pyruvate carboxylase (EC 6.4.1.1), encoded by smc03895. PROTEIN_ASSOCIATION:Pyc;KEGG_RID:R00344;PROTEIN_CLASS:6.4.1.1;SUPPORT_LEVEL:Experimental;REFERENCES:Dunn et al 2001; This study Closed in the default model.
- H2O + Acetyl-CoA + Oxaloacetate => CoA + H+ + Citrate in the cytosol. Citrate synthase type II (EC 2.3.3.1, 2.3.3.16, 2.3.3.3), encoded by smc02087. PROTEIN_ASSOCIATION:GltA;KEGG_RID:R00351;PROTEIN_CLASS:2.3.3.1;SUPPORT_LEVEL:Experimental;REFERENCES:Mortimer et al 1999; This study
- NAD + L-Malate <=> NADH + Oxaloacetate + H+ in the cytosol. Malate dehydrogenase (EC 1.1.1.299, 1.1.1.37), encoded by smc02479. PROTEIN_ASSOCIATION:Mdh;KEGG_RID:R00342;PROTEIN_CLASS:1.1.1.37;SUPPORT_LEVEL:Experimental;REFERENCES:Dymov et al 2004; This study
- NADP + Isocitrate <=> NADPH + H+ + Oxalosuccinate in the cytosol. Isocitrate dehydrogenase  reaction 1 (EC 1.1.1.42), encoded by smc00480. PROTEIN_ASSOCIATION:Icd;KEGG_RID:R01899;PROTEIN_CLASS:1.1.1.42;SUPPORT_LEVEL:Experimental;REFERENCES:McDermott and Kahn 1992; This study
- H+ + Oxalosuccinate => CO2 + 2-Oxoglutarate in the cytosol. Isocitrate dehydrogenase  reaction 1 (EC 1.1.1.42, 4.1.1.-), encoded by smc00480. PROTEIN_ASSOCIATION:Icd;KEGG_RID:R00268;PROTEIN_CLASS:1.1.1.42;SUPPORT_LEVEL:Experimental;REFERENCES:McDermott and Kahn 1992; This study
- 2-Oxoglutarate + TPP + H+ => CO2 + 3-Carboxy-1-hydroxypropyl-ThPP in the cytosol. 2-oxoglutarate dehydrogenase E1 component   reaction 1 (EC 1.2.4.2), encoded by smc02482. PROTEIN_ASSOCIATION:SucA;KEGG_RID:R00621;PROTEIN_CLASS:1.2.4.2;SUPPORT_LEVEL:Experimental;REFERENCES:Dymov et al 2004; This study
- Lipoamide + 3-Carboxy-1-hydroxypropyl-ThPP => TPP + S-Succinyldihydrolipoamide in the cytosol. 2-oxoglutarate dehydrogenase E1 component   reaction 2 (EC 1.2.4.2), encoded by smc02482. PROTEIN_ASSOCIATION:SucA;KEGG_RID:R03316;PROTEIN_CLASS:1.2.4.2;SUPPORT_LEVEL:Experimental;REFERENCES:Dymov et al 2004; This study
- Succinyl-CoA + Dihydrolipoamide <=> CoA + S-Succinyldihydrolipoamide in the cytosol. 2-oxoglutarate dehydrogenase E2 component (EC 2.3.1.61), encoded by smc02483. PROTEIN_ASSOCIATION:SucB;KEGG_RID:R02570;PROTEIN_CLASS:2.3.1.61;SUPPORT_LEVEL:Experimental;REFERENCES:This study
- ATP + CoA + Succinate <=> ADP + Phosphate + Succinyl-CoA in the cytosol. Succinate-CoA synthetase (EC 6.2.1.5), encoded by smc02480 and smc02481. PROTEIN_ASSOCIATION:(SucC and SucD);KEGG_RID:R00405;PROTEIN_CLASS:6.2.1.4;SUPPORT_LEVEL:Experimental;REFERENCES:Dymov et al 2004; This study
- L-Malate <=> H2O + Fumarate in the cytosol. Fumarate hydratase (EC 4.2.1.2), encoded by smc00149. PROTEIN_ASSOCIATION:FumC;KEGG_RID:R01082;PROTEIN_CLASS:4.2.1.2;SUPPORT_LEVEL:Experimental;REFERENCES:This study

Genes: smc03895, smc02087, smc00480, smc02482, smc02483, smc02480, smc02481, smc00149, smc02479

Subsystem: Citrate cycle (TCA cycle)